Fructose and mannose metabolism in Gardnerella vaginalis
Subsystem of 2702.514 (emmamglass/bacterialvaginosis_interactions), a genome-scale metabolic model of Gardnerella vaginalis. It holds 7 reactions and 7 genes.
The model file names no subsystems; reactions are grouped by the subsystem or pathway that their identifiers have in BiGG, VMH, KEGG or MetaCyc, so a group may be only a fragment of its pathway.
The model names genes by KEGG entries, such as ful:C4N20_04100. These are probably homologs, not this organism's own genes.

1. Mannose-1-Phosphate Guanylyltransferase (rxn33633_c), EC 2.7.7.13
   D-Mannose1-phosphate + GTP => GDP-mannose + PPi  (cytosol)
   Genes: ful:C4N20_04100

2. D-Fructose 1-phosphate D-glyceraldehyde-3-phosphate-lyase (rxn38459_c), EC 4.1.2.13
   D-fructose-1-phosphate <=> D-Glyceraldehyde + Glycerone-phosphate  (cytosol)
   Genes: gvg:HMPREF0421_20056

3. L-Fuculose-1-Phosphate Lactaldehyde-Lyase (rxn31851_c), EC 4.1.2.17
   L-Fuculose1-phosphate <=> Glycerone-phosphate + L-Lactaldehyde  (cytosol)
   Genes: rpne:NCTC8284_00979

4. L-Fuconate hydro-lyase (rxn02617_c), EC 4.2.1.68
   L-Fuconate => 2-Dehydro-3-deoxy-L-fuconate + H2O  (cytosol)
   Genes: gvh:HMPREF9231_0870

5. D-Mannose 6-phosphate 1,6-phosphomutase (rxn32754_c), EC 5.4.2.8
   D-Mannose1-phosphate <=> D-mannose-6-phosphate  (cytosol)
   Genes: hea:HL652_03140

6. L-fucose:NAD+ 1-oxidoreductase (rxn14044_c), EC 1.1.1.122
   L-Fucose + NAD <=> L-Fucono-1,5-lactone + NADH + H+  (cytosol)
   Genes: gvg:HMPREF0421_20694

7. ATP:D-fructose 6-phosphotransferase (rxn32658_c), EC 2.7.1.1, 2.7.1.4
   ATP + D-Fructose <=> ADP + H+ + 6-O-phosphonato-beta-D-fructofuranose  (cytosol)
   Genes: gvh:HMPREF9231_0350

Genes: ful:C4N20_04100, gvg:HMPREF0421_20056, gvh:HMPREF9231_0870, hea:HL652_03140, rpne:NCTC8284_00979, gvg:HMPREF0421_20694, gvh:HMPREF9231_0350